Organism: Rattus norvegicus
Category: Metabolic

Description
A triglyceride (TG, triacylglycerol, TAG, or triacylglyceride) is an ester derived from glycerol and three fatty acids. Triglycerides are the main constituents of body fat in humans and other animals, as well as vegetable fat. They are also present in the blood to enable the bidirectional transference of adipose fat and blood glucose from the liver, and are a major component of human skin oils (Wikipedia). De novo biosynthesis of triglycerides is also known as the phosphatidic acid pathway, and it is mainly associated with the liver and adipose tissue. All membrane-localized enzymes are coloured dark green in the image. First, dihydroxyacetone phosphate (or glycerone phosphate) from glycolysis is used by the cytosolic enzyme glycerol-3-phosphate dehydrogenase [NAD(+)] to synthesize sn-glycerol 3-phosphate. Second, the mitochondrial outer membrane enzyme glycerol-3-phosphate acyltransferase esterifies an acyl-group to the sn-1 position of sn-glycerol 3-phosphate to form 1-acyl-sn-glycerol 3-phosphate (lysophosphatidic acid or LPA). The next three steps are localized to the endoplasmic reticulum membrane. The enzyme 1-acyl-sn-glycerol-3-phosphate acyltransferase converts LPA into phosphatidic acid (1,2-diacyl-sn-glycerol 3-phosphate) by esterifying an acyl-group to the sn-2 position of the glycerol backbone. Next, magnesium-dependent phosphatidate phosphatase catalyzes the conversion of phosphatidic acid into diacylglycerol. Last, the enzyme diacylglycerol O-acyltransferase synthesizes triacylglycerol from diacylglycerol and a fatty acyl-CoA.

Reactions and transport
1. NADH + Dihydroxyacetone phosphate + Hydrogen Ion => NAD + Glycerol 3-phosphate; catalyst: Glycerol-3-phosphate dehydrogenase [NAD(+)], cytoplasmic (Gpd1l)
2. Eicosadienoyl-CoA + Glycerol 3-phosphate => Coenzyme A + LPA(20:2(11Z,14Z)/0:0); catalyst: Glycerol-3-phosphate acyltransferase 2, mitochondrial (Gpat2)
3. Transport: LPA(20:2(11Z,14Z)/0:0) [Mitochondrial Outer Membrane] => LPA(20:2(11Z,14Z)/0:0) [Endoplasmic Reticulum Membrane]
4. Clupanodonoyl-CoA + LPA(20:2(11Z,14Z)/0:0) => Coenzyme A + PA(20:2(11Z,14Z)/22:5(7Z,10Z,13Z,16Z,19Z)); catalyst: 1-acylglycerol-3-phosphate O-acyltransferase 1
5. Water + PA(20:2(11Z,14Z)/22:5(7Z,10Z,13Z,16Z,19Z)) => DG(20:2(11Z,14Z)/22:5(7Z,10Z,13Z,16Z,19Z)/0:0) + Phosphate; catalyst: Lipin 2
6. Tetracosanoyl-CoA + DG(20:2(11Z,14Z)/22:5(7Z,10Z,13Z,16Z,19Z)/0:0) => Coenzyme A + TG(20:2(11Z,14Z)/22:5(7Z,10Z,13Z,16Z,19Z)/24:0); catalyst: Diacylglycerol O-acyltransferase (Dgat1)

Linked pathways
Glycolysis via Dihydroxyacetone phosphate

Proteins
Glycerol-3-phosphate dehydrogenase [NAD(+)] (Gpd1l, D3ZAP9); Glycerol-3-phosphate acyltransferase 2, mitochondrial (Gpat2, D3ZI76); 1-acylglycerol-3-phosphate O-acyltransferase 1; Lipin 2; Diacylglycerol O-acyltransferase 1 (Dgat1, Q9ERM3)

Metabolites
Clupanodonoyl-CoA; Coenzyme A; DG(20:2(11Z,14Z)/22:5(7Z,10Z,13Z,16Z,19Z)/0:0); Dihydroxyacetone phosphate; Eicosadienoyl-CoA; Glycerol 3-phosphate; Hydrogen Ion; LPA(20:2(11Z,14Z)/0:0); NAD; NADH; PA(20:2(11Z,14Z)/22:5(7Z,10Z,13Z,16Z,19Z)); Phosphate; TG(20:2(11Z,14Z)/22:5(7Z,10Z,13Z,16Z,19Z)/24:0); Tetracosanoyl-CoA; Water

Pathway: De Novo Triacylglycerol Biosynthesis TG(20:2(11Z,14Z)/22:5(7Z,10Z,13Z,16Z,19Z)/24:0) (SMP0091857, PW092878)